47678.0 (lanl/friendlyNets): Thiamine metabolism
Organism: Bacteroides caccae
9 reactions and 8 genes.
The model file names no subsystems; reactions are grouped by the subsystem or pathway that their identifiers have in BiGG, VMH, KEGG or MetaCyc, so a group may be only a fragment of its pathway.

1. ATP:4-amino-5-hydroxymethyl-2-methylpyrimidine 5-phosphotransferase (rxn02484_c0), EC 2.7.1.49
   Toxopyrimidine + ATP -> 4-Amino-5-phosphomethyl-2-methylpyrimidine + ADP + H+  (cytosol)
   Genes: QQT76567.1

2. ATP:4-amino-2-methyl-5-phosphomethylpyrimidine phosphotransferase (rxn03108_c0), EC 2.7.4.7
   ATP + H+ + 4-Amino-5-phosphomethyl-2-methylpyrimidine -> ADP + 4-Amino-2-methyl-5-diphosphomethylpyrimidine  (cytosol)
   Genes: QQT76567.1

3. 2-methyl-4-amino-5-hydroxymethylpyrimidine-diphosphate:4-methyl-5-(2-phosphoethyl)-thiazole 2-methyl-4-aminopyridine-5-methenyltransferase (rxn02305_c0), EC 2.5.1.3
   4-Methyl-5--2-phosphoethyl-thiazole + 4-Amino-2-methyl-5-diphosphomethylpyrimidine -> Thiamine phosphate + PPi  (cytosol)
   Genes: QQT76750.1

4. ATP:thiamin-phosphate phosphotransferase (rxn00438_c0), EC 2.7.4.16
   ATP + H+ + Thiamine phosphate -> ADP + TPP  (cytosol)
   Genes: QQT79220.1

5. thiamine-phosphate diphosphorylase (rxn23042_c0), EC 2.5.1.3
   2 H+ + 4-Amino-2-methyl-5-diphosphomethylpyrimidine + 2-(2-Carboxy-4-methylthiazol-5-yl)ethyl phosphate -> CO2 + PPi + Thiamine phosphate  (cytosol)
   Genes: QQT76750.1

6. thiC (gene name) (rxn20643_c0), EC 4.1.99.17
   S-Adenosyl-L-methionine + AIR <-> CO + 5'-Deoxyadenosine + Formate + L-Methionine + H+ + 4-Amino-5-phosphomethyl-2-methylpyrimidine  (cytosol)
   Genes: QQT76752.1

7. ATP:thiamine diphosphotransferase (rxn00440_c0), EC 2.7.6.2
   Thiamin + ATP -> TPP + AMP + H+  (cytosol)
   Genes: QQT77810.1

8. 1-Deoxy-D-xylulose-5-phosphate pyruvate-lyase (carboxylating) (rxn03909_c0), EC 2.2.1.7
   Pyruvate + H+ + Glyceraldehyde3-phosphate -> CO2 + 1-deoxy-D-xylulose5-phosphate  (cytosol)
   Genes: QQT77723.1 or QQT79585.1

9. 2-(2-carboxy-4-methylthiazol-5-yl)ethyl phosphate isomerase (rxn16823_c0), EC 5.3.99.10
   (2R,5Z)-4-methyl-5-[2-(phosphonatooxy)ethylidene]-2,5-dihydro-1,3-thiazole-2-carboxylate -> 2-(2-Carboxy-4-methylthiazol-5-yl)ethyl phosphate  (cytosol)
   Genes: QQT76755.1